AGORA2 Haemophilus influenzae PittEE: Glycerophospholipid metabolism (part 2 of 2)
Organism: Haemophilus influenzae PittEE
174 reactions and 18 genes.
Reactions are grouped by the subsystem they have in other AGORA2 strains.

90. isotetradecanoyl-phosphatidate cytidylyltransferase, EC 2.7.7.41
   CTP + proton + 1,2-diisotetradecanoyl-sn-glycerol 3-phosphate (12-methyl-tridecanoyl, iso-C14) → CDP-1,2-diisotetradecanoylglycerol (12-methyl-tridecanoyl, iso-C14) + Diphosphate  (cytoplasm)
   Genes: Haemophilus_influenzae_PittEE__.RAST.CDS.1497

91. isotetradecanoyl-CDPdiacylglycerolsn-glycerol-3-phosphate 3-phosphatidyltransferase, EC 2.7.8.5
   CDP-1,2-diisotetradecanoylglycerol (12-methyl-tridecanoyl, iso-C14) + Glycerol 3-phosphate → CMP + proton + Phosphatidylglycerophosphate (12-methyltridecanoyl, iso-C14)  (cytoplasm)
   Genes: Haemophilus_influenzae_PittEE__.RAST.CDS.536

92. isotetradecanoyl-Phosphatidylglycerophosphate phosphohydrolase, EC 3.1.3.27
   Water + Phosphatidylglycerophosphate (12-methyltridecanoyl, iso-C14) → Phosphatidylglycerol (12-methyltridecanoyl, iso-C14) + hydrogenphosphate  (cytoplasm)
   Genes: Haemophilus_influenzae_PittEE__.RAST.CDS.1038 or Haemophilus_influenzae_PittEE__.RAST.CDS.437

93. isotetradecanoyl-CDPdiacylglycerol-serine O-phosphatidyltransferase, EC 2.7.8.8
   CDP-1,2-diisotetradecanoylglycerol (12-methyl-tridecanoyl, iso-C14) + L-serine → CMP + proton + Phosphatidylserine (12-methyl-tridecanoyl, iso-C14)  (cytoplasm)
   Genes: Haemophilus_influenzae_PittEE__.RAST.CDS.172

94. isotetradecanoyl-phosphatidylserine decarboxylase, EC 4.1.1.65
   proton + Phosphatidylserine (12-methyl-tridecanoyl, iso-C14) → Carbon dioxide + Phosphatidylethanolamine (12-methyl-tridecanoyl, iso-C14)  (cytoplasm)
   Genes: Haemophilus_influenzae_PittEE__.RAST.CDS.498

95. isopentadecanoyl-glycerol-3-phosphate O-acyltransferase, EC 2.3.1.15
   Glycerol 3-phosphate + proton + fa3coa,Iso-C15:0 CoA Isopentadecanoyl-CoA → 1-isopentadecanoyl-sn-glycerol 3-phosphate (13-methyl-tetradecanoyl, iso-C15) + Coenzyme A  (cytoplasm)
   Genes: Haemophilus_influenzae_PittEE__.RAST.CDS.1688 or (Haemophilus_influenzae_PittEE__.RAST.CDS.347 and unknown gene)

96. isopentadecanoyl-1-acylglycerol-3-phosphate O-acyltransferase, EC 2.3.1.51
   1-isopentadecanoyl-sn-glycerol 3-phosphate (13-methyl-tetradecanoyl, iso-C15) + fa3coa,Iso-C15:0 CoA Isopentadecanoyl-CoA → Coenzyme A + proton + 1,2-diisopentadecanoyl-sn-glycerol 3-phosphate (13-methyl-tetradecanoyl, iso-C15)  (cytoplasm)
   Genes: Haemophilus_influenzae_PittEE__.RAST.CDS.1706

97. isopentadecanoyl-phosphatidate cytidylyltransferase, EC 2.7.7.41
   CTP + proton + 1,2-diisopentadecanoyl-sn-glycerol 3-phosphate (13-methyl-tetradecanoyl, iso-C15) → CDP-1,2-diisopentadecanoylglycerol (13-methyl-tetradecanoyl, iso-C15) + Diphosphate  (cytoplasm)
   Genes: Haemophilus_influenzae_PittEE__.RAST.CDS.1497

98. isopentadecanoyl-CDPdiacylglycerolsn-glycerol-3-phosphate 3-phosphatidyltransferase, EC 2.7.8.5
   CDP-1,2-diisopentadecanoylglycerol (13-methyl-tetradecanoyl, iso-C15) + Glycerol 3-phosphate → CMP + proton + Phosphatidylglycerophosphate (13-methyltetradecanoyl, iso-C15)  (cytoplasm)
   Genes: Haemophilus_influenzae_PittEE__.RAST.CDS.536

99. isopentadecanoyl-Phosphatidylglycerophosphate phosphohydrolase, EC 3.1.3.27
   Water + Phosphatidylglycerophosphate (13-methyltetradecanoyl, iso-C15) → Phosphatidylglycerol (13-methyltetradecanoyl, iso-C15) + hydrogenphosphate  (cytoplasm)
   Genes: Haemophilus_influenzae_PittEE__.RAST.CDS.1038 or Haemophilus_influenzae_PittEE__.RAST.CDS.437

100. isopentadecanoyl-CDPdiacylglycerol-serine O-phosphatidyltransferase, EC 2.7.8.8
   CDP-1,2-diisopentadecanoylglycerol (13-methyl-tetradecanoyl, iso-C15) + L-serine → CMP + proton + Phosphatidylserine (13-methyl-tetradecanoyl, iso-C15)  (cytoplasm)
   Genes: Haemophilus_influenzae_PittEE__.RAST.CDS.172

101. isopentadecanoyl-phosphatidylserine decarboxylase, EC 4.1.1.65
   proton + Phosphatidylserine (13-methyl-tetradecanoyl, iso-C15) → Carbon dioxide + Phosphatidylethanolamine (13-methyl-tetradecanoyl, iso-C15)  (cytoplasm)
   Genes: Haemophilus_influenzae_PittEE__.RAST.CDS.498

102. isohexadecanoyl-glycerol-3-phosphate O-acyltransferase, EC 2.3.1.15
   Glycerol 3-phosphate + proton + fa6coa,Iso-C16:0 CoA Isohexadecanoyl-CoA → 1-isohexadecanoyl-sn-glycerol 3-phosphate (14-methyl-pentadecanoyl, iso-C16) + Coenzyme A  (cytoplasm)
   Genes: Haemophilus_influenzae_PittEE__.RAST.CDS.1688 or (unknown gene and Haemophilus_influenzae_PittEE__.RAST.CDS.347)

103. isohexadecanoyl-1-acylglycerol-3-phosphate O-acyltransferase, EC 2.3.1.51
   1-isohexadecanoyl-sn-glycerol 3-phosphate (14-methyl-pentadecanoyl, iso-C16) + fa6coa,Iso-C16:0 CoA Isohexadecanoyl-CoA → Coenzyme A + proton + 1,2-diisohexadecanoyl-sn-glycerol 3-phosphate (14-methyl-pentadecanoyl, iso-C16)  (cytoplasm)
   Genes: Haemophilus_influenzae_PittEE__.RAST.CDS.1706

104. isohexadecanoyl-phosphatidate cytidylyltransferase, EC 2.7.7.41
   CTP + proton + 1,2-diisohexadecanoyl-sn-glycerol 3-phosphate (14-methyl-pentadecanoyl, iso-C16) → CDP-1,2-diisohexadecanoylglycerol (14-methyl-pentadecanoyl, iso-C16) + Diphosphate  (cytoplasm)
   Genes: Haemophilus_influenzae_PittEE__.RAST.CDS.1497

105. isohexadecanoyl-CDPdiacylglycerolsn-glycerol-3-phosphate 3-phosphatidyltransferase, EC 2.7.8.5
   CDP-1,2-diisohexadecanoylglycerol (14-methyl-pentadecanoyl, iso-C16) + Glycerol 3-phosphate → CMP + proton + Phosphatidylglycerophosphate (14-methylpentadecanoyl, iso-C16)  (cytoplasm)
   Genes: Haemophilus_influenzae_PittEE__.RAST.CDS.536

106. isohexadecanoyl-Phosphatidylglycerophosphate phosphohydrolase, EC 3.1.3.27
   Water + Phosphatidylglycerophosphate (14-methylpentadecanoyl, iso-C16) → Phosphatidylglycerol (14-methylpentadecanoyl, iso-C16) + hydrogenphosphate  (cytoplasm)
   Genes: Haemophilus_influenzae_PittEE__.RAST.CDS.1038 or Haemophilus_influenzae_PittEE__.RAST.CDS.437

107. isohexadecanoyl-CDPdiacylglycerol-serine O-phosphatidyltransferase, EC 2.7.8.8
   CDP-1,2-diisohexadecanoylglycerol (14-methyl-pentadecanoyl, iso-C16) + L-serine → CMP + proton + Phosphatidylserine (14-methyl-pentadecanoyl, iso-C16)  (cytoplasm)
   Genes: Haemophilus_influenzae_PittEE__.RAST.CDS.172

108. isohexadecanoyl-phosphatidylserine decarboxylase, EC 4.1.1.65
   proton + Phosphatidylserine (14-methyl-pentadecanoyl, iso-C16) → Carbon dioxide + Phosphatidylethanolamine (14-methyl-pentadecanoyl, iso-C16)  (cytoplasm)
   Genes: Haemophilus_influenzae_PittEE__.RAST.CDS.498

109. isoheptadecanoyl-glycerol-3-phosphate O-acyltransferase, EC 2.3.1.15
   Glycerol 3-phosphate + fa11coa, Iso-C17:0 CoA Isoheptadecanoyl-CoA → 1-isoheptadecanoyl-sn-glycerol 3-phosphate (15-methyl-hexadecanoyl, iso-C17) + Coenzyme A  (cytoplasm)
   Genes: Haemophilus_influenzae_PittEE__.RAST.CDS.1688 or (unknown gene and Haemophilus_influenzae_PittEE__.RAST.CDS.347)

110. isoheptadecanoyl-1-acylglycerol-3-phosphate O-acyltransferase, EC 2.3.1.51
   1-isoheptadecanoyl-sn-glycerol 3-phosphate (15-methyl-hexadecanoyl, iso-C17) + fa11coa, Iso-C17:0 CoA Isoheptadecanoyl-CoA → Coenzyme A + 1,2-diisoheptadecanoyl-sn-glycerol 3-phosphate (15-methyl-hexadecanoyl, iso-C17)  (cytoplasm)
   Genes: Haemophilus_influenzae_PittEE__.RAST.CDS.1706

111. isoheptadecanoyl-phosphatidate cytidylyltransferase, EC 2.7.7.41
   CTP + proton + 1,2-diisoheptadecanoyl-sn-glycerol 3-phosphate (15-methyl-hexadecanoyl, iso-C17) → CDP-1,2-diisoheptadecanoylglycerol (15-methyl-hexadecanoyl, iso-C17) + Diphosphate  (cytoplasm)
   Genes: Haemophilus_influenzae_PittEE__.RAST.CDS.1497

112. isoheptadecanoyl-CDPdiacylglycerolsn-glycerol-3-phosphate 3-phosphatidyltransferase, EC 2.7.8.5
   CDP-1,2-diisoheptadecanoylglycerol (15-methyl-hexadecanoyl, iso-C17) + Glycerol 3-phosphate → CMP + proton + Phosphatidylglycerophosphate (15-methyl-hexadecanoyl, iso-C17)  (cytoplasm)
   Genes: Haemophilus_influenzae_PittEE__.RAST.CDS.536

113. isoheptadecanoyl-Phosphatidylglycerophosphate phosphohydrolase, EC 3.1.3.27
   Water + Phosphatidylglycerophosphate (15-methyl-hexadecanoyl, iso-C17) → Phosphatidylglycerol (15-methyl-hexadecanoyl, iso-C17) + hydrogenphosphate  (cytoplasm)
   Genes: Haemophilus_influenzae_PittEE__.RAST.CDS.1038 or Haemophilus_influenzae_PittEE__.RAST.CDS.437

114. isoheptadecanoyl-CDPdiacylglycerol-serine O-phosphatidyltransferase, EC 2.7.8.8
   CDP-1,2-diisoheptadecanoylglycerol (15-methyl-hexadecanoyl, iso-C17) + L-serine → CMP + proton + Phosphatidylserine (15-methyl-hexadecanoyl, iso-C17)  (cytoplasm)
   Genes: Haemophilus_influenzae_PittEE__.RAST.CDS.172

115. isoheptadecanoyl-phosphatidylserine decarboxylase, EC 4.1.1.65
   proton + Phosphatidylserine (15-methyl-hexadecanoyl, iso-C17) → Carbon dioxide + Phosphatidylethanolamine (15-methyl-hexadecanoyl, iso-C17)  (cytoplasm)
   Genes: Haemophilus_influenzae_PittEE__.RAST.CDS.498

116. Glycerol-3-Phosphate Dehydrogenase (NAD), EC 1.1.1.94
   Glycerol 3-phosphate + Nicotinamide adenine dinucleotide ⇌ Dihydroxyacetone phosphate + proton + Nicotinamide adenine dinucleotide - reduced  (cytoplasm)
   Genes: Haemophilus_influenzae_PittEE__.RAST.CDS.402

117. glycerol-3-phosphate dehydrogenase (NADP), EC 1.1.1.94
   Glycerol 3-phosphate + Nicotinamide adenine dinucleotide phosphate → Dihydroxyacetone phosphate + proton + Nicotinamide adenine dinucleotide phosphate - reduced  (cytoplasm)
   Genes: Haemophilus_influenzae_PittEE__.RAST.CDS.402

118. glycerol-3-phosphate dehydrogenase (ubiquinone-8), EC 1.1.99.5
   Glycerol 3-phosphate + Ubiquinone-8 → Dihydroxyacetone phosphate + Ubiquinol-8  (cytoplasm)
   Genes: Haemophilus_influenzae_PittEE__.RAST.CDS.1770 and Haemophilus_influenzae_PittEE__.RAST.CDS.1769

119. glycerol-3-phosphate dehydrogenase (menaquinone-8), EC 1.1.99.5
   Glycerol 3-phosphate + Menaquinone 8 → Dihydroxyacetone phosphate + Menaquinol 8  (cytoplasm)
   Genes: Haemophilus_influenzae_PittEE__.RAST.CDS.1769 and Haemophilus_influenzae_PittEE__.RAST.CDS.1770

120. glycerol-3-phosphate dehydrogenase (demethylmenaquinone-8), EC 1.1.99.5
   2-Demethylmenaquinone 8 + Glycerol 3-phosphate → 2-Demethylmenaquinol 8 + Dihydroxyacetone phosphate  (cytoplasm)
   Genes: Haemophilus_influenzae_PittEE__.RAST.CDS.1769 and Haemophilus_influenzae_PittEE__.RAST.CDS.1770

121. glycerol 3 phosphate dehydrogenase FAD irreversible
   Flavin adenine dinucleotide oxidized + Glycerol 3-phosphate → Dihydroxyacetone phosphate + Flavin adenine dinucleotide reduced  (cytoplasm)
   Genes: Haemophilus_influenzae_PittEE__.RAST.CDS.1770 or Haemophilus_influenzae_PittEE__.RAST.CDS.1769

122. Phosphatidylserine syntase (n-C18:0), EC 2.7.8.8
   CDP-1,2-dioctadecanoylglycerol + L-serine → CMP + proton + phosphatidylserine (dioctadecanoyl, n-C18:0)  (cytoplasm)
   Genes: Haemophilus_influenzae_PittEE__.RAST.CDS.172

123. Phosphatidylserine decarboxylase (n-C18:0), EC 4.1.1.65
   proton + phosphatidylserine (dioctadecanoyl, n-C18:0) → Carbon dioxide + phosphatidylethanolamine (dioctadecanoyl, n-C18:0)  (cytoplasm)
   Genes: Haemophilus_influenzae_PittEE__.RAST.CDS.498

124. diacylglycerol kinase (n-C12:0), EC 2.7.1.107
   1,2-Diacyl-sn-glycerol (didodecanoyl, n-C12:0) + ATP → ADP + proton + 1,2-didodecanoyl-sn-glycerol 3-phosphate  (cytoplasm)
   Genes: Haemophilus_influenzae_PittEE__.RAST.CDS.263

125. diacylglycerol kinase (n-C14:0), EC 2.7.1.107
   1,2-Diacyl-sn-glycerol (ditetradecanoyl, n-C14:0) + ATP → ADP + proton + 1,2-ditetradecanoyl-sn-glycerol 3-phosphate  (cytoplasm)
   Genes: Haemophilus_influenzae_PittEE__.RAST.CDS.263

126. diacylglycerol kinase (n-C14:1), EC 2.7.1.107
   1,2-Diacyl-sn-glycerol (ditetradec-7-enoyl, n-C14:1) + ATP → ADP + proton + 1,2-ditetradec-7-enoyl-sn-glycerol 3-phosphate  (cytoplasm)
   Genes: Haemophilus_influenzae_PittEE__.RAST.CDS.263

127. diacylglycerol kinase (n-C16:0), EC 2.7.1.107
   1,2-Diacyl-sn-glycerol (dihexadecanoyl, n-C16:0) + ATP → ADP + proton + 1,2-dihexadecanoyl-sn-glycerol 3-phosphate  (cytoplasm)
   Genes: Haemophilus_influenzae_PittEE__.RAST.CDS.263

128. diacylglycerol kinase (n-C16:1), EC 2.7.1.107
   1,2-Diacyl-sn-glycerol (dihexadec-9-enoyl, n-C16:1) + ATP → ADP + proton + 1,2-dihexadec-9-enoyl-sn-glycerol 3-phosphate  (cytoplasm)
   Genes: Haemophilus_influenzae_PittEE__.RAST.CDS.263

129. diacylglycerol kinase (n-C18:0), EC 2.7.1.107
   1,2-Diacyl-sn-glycerol (dioctadecanoyl, n-C18:0) + ATP → ADP + proton + 1,2-dioctadecanoyl-sn-glycerol 3-phosphate  (cytoplasm)
   Genes: Haemophilus_influenzae_PittEE__.RAST.CDS.263

130. diacylglycerol kinase (n-C18:1), EC 2.7.1.107
   1,2-Diacyl-sn-glycerol (dioctadec-11-enoyl, n-C18:1) + ATP → ADP + proton + 1,2-dioctadec-11-enoyl-sn-glycerol 3-phosphate  (cytoplasm)
   Genes: Haemophilus_influenzae_PittEE__.RAST.CDS.263

131. Glycerophosphodiester Phosphodiesterase (Glycerophosphocholine), EC 3.1.4.2, 3.1.4.46
   sn-Glycero-3-phosphocholine + Water → Choline + Glycerol 3-phosphate + proton  (cytoplasm)
   Genes: Haemophilus_influenzae_PittEE__.RAST.CDS.1754 or Haemophilus_influenzae_PittEE__.RAST.CDS.1767

132. anteisoheptadecanoyl-Diacylglycerol kinase, EC 2.7.1.107
   1,2-Dianteisoheptadecanoyl-sn-glycerol + ATP → ADP + proton + 1,2-dianteisoheptadecanoyl-sn-glycerol 3-phosphate (14-methyl-hexadecanoyl, anteiso-C17)  (cytoplasm)
   Genes: Haemophilus_influenzae_PittEE__.RAST.CDS.263

133. anteisopentadecanoyl-Diacylglycerol kinase, EC 2.7.1.107
   1,2-Dianteisopentadecanoyl-sn-glycerol + ATP → ADP + proton + 1,2-dianteisopentadecanoyl-sn-glycerol 3-phosphate (12-methyl-tetradecanoyl, anteiso-C15)  (cytoplasm)
   Genes: Haemophilus_influenzae_PittEE__.RAST.CDS.263

134. isoheptadecanoyl-Diacylglycerol kinase, EC 2.7.1.107
   1,2-Diisoheptadecanoyl-sn-glycerol + ATP → ADP + proton + 1,2-diisoheptadecanoyl-sn-glycerol 3-phosphate (15-methyl-hexadecanoyl, iso-C17)  (cytoplasm)
   Genes: Haemophilus_influenzae_PittEE__.RAST.CDS.263

135. isohexadecanoyl-Diacylglycerol kinase, EC 2.7.1.107
   1,2-Diisohexadecanoyl-sn-glycerol + ATP → ADP + proton + 1,2-diisohexadecanoyl-sn-glycerol 3-phosphate (14-methyl-pentadecanoyl, iso-C16)  (cytoplasm)
   Genes: Haemophilus_influenzae_PittEE__.RAST.CDS.263

136. isopentadecanoyl-Diacylglycerol kinase, EC 2.7.1.107
   1,2-Diisopentadecanoyl-sn-glycerol + ATP → ADP + proton + 1,2-diisopentadecanoyl-sn-glycerol 3-phosphate (13-methyl-tetradecanoyl, iso-C15)  (cytoplasm)
   Genes: Haemophilus_influenzae_PittEE__.RAST.CDS.263

137. isotetradecanoyl-Diacylglycerol kinase, EC 2.7.1.107
   1,2-Diisotetradecanoyl-sn-glycerol + ATP → ADP + proton + 1,2-diisotetradecanoyl-sn-glycerol 3-phosphate (12-methyl-tridecanoyl, iso-C14)  (cytoplasm)
   Genes: Haemophilus_influenzae_PittEE__.RAST.CDS.263

138. Lysophospholipase L1 (2-acylglycerophosphoethanolamine, n-C12:0), EC 3.1.1.5
   1-Acyl-sn-glycero-3-phosphoethanolamine (n-C12:0) + Water → laurate + sn-Glycero-3-phosphoethanolamine + proton  (cytoplasm)
   Genes: Haemophilus_influenzae_PittEE__.RAST.CDS.1811

139. Glycerophosphodiester phosphodiesterase (Glycerophosphoethanolamine), EC 3.1.4.46
   sn-Glycero-3-phosphoethanolamine + Water → Ethanolamine + Glycerol 3-phosphate + proton  (cytoplasm)
   Genes: Haemophilus_influenzae_PittEE__.RAST.CDS.1767 or Haemophilus_influenzae_PittEE__.RAST.CDS.1754

140. Lysophospholipase L1 (2-acylglycerophosphoethanolamine, n-C14:0), EC 3.1.1.5
   1-Acyl-sn-glycero-3-phosphoethanolamine (n-C14:0) + Water → sn-Glycero-3-phosphoethanolamine + proton + tetradecanoate (n-C14:0)  (cytoplasm)
   Genes: Haemophilus_influenzae_PittEE__.RAST.CDS.1811

141. Lysophospholipase L1 (2-acylglycerophosphoethanolamine, n-C14:1), EC 3.1.1.5
   1-Acyl-sn-glycero-3-phosphoethanolamine (n-C14:1) + Water → sn-Glycero-3-phosphoethanolamine + proton + tetradecenoate (n-C14:1)  (cytoplasm)
   Genes: Haemophilus_influenzae_PittEE__.RAST.CDS.1811

142. Lysophospholipase L1 (2-acylglycerophosphoethanolamine, n-C16:0), EC 3.1.1.5
   1-Acyl-sn-glycero-3-phosphoethanolamine (n-C16:0) + Water → sn-Glycero-3-phosphoethanolamine + proton + Hexadecanoate (n-C16:0)  (cytoplasm)
   Genes: Haemophilus_influenzae_PittEE__.RAST.CDS.1811

143. Lysophospholipase L1 (2-acylglycerophosphoethanolamine, n-C16:1), EC 3.1.1.5
   1-Acyl-sn-glycero-3-phosphoethanolamine (n-C16:1) + Water → sn-Glycero-3-phosphoethanolamine + proton + Hexadecenoate (n-C16:1)  (cytoplasm)
   Genes: Haemophilus_influenzae_PittEE__.RAST.CDS.1811

144. Lysophospholipase L1 (2-acylglycerophosphoethanolamine, n-C18:0), EC 3.1.1.5
   1-Acyl-sn-glycero-3-phosphoethanolamine (n-C18:0) + Water → sn-Glycero-3-phosphoethanolamine + proton + octadecanoate (n-C18:0)  (cytoplasm)
   Genes: Haemophilus_influenzae_PittEE__.RAST.CDS.1811

145. Lysophospholipase L1 (2-acylglycerophosphoethanolamine, n-C18:1), EC 3.1.1.5
   1-Acyl-sn-glycero-3-phosphoethanolamine (n-C18:1) + Water → sn-Glycero-3-phosphoethanolamine + proton + octadecenoate (n-C18:1)  (cytoplasm)
   Genes: Haemophilus_influenzae_PittEE__.RAST.CDS.1811

146. Lysophospholipase L1 (2-acylglycerophosphoglycerol, n-C12:0), EC 3.1.1.5
   1-Acyl-sn-glycero-3-phosphoglycerol (n-C12:0) + Water → laurate + Glycerophosphoglycerol + proton  (cytoplasm)
   Genes: Haemophilus_influenzae_PittEE__.RAST.CDS.1811

147. Glycerophosphodiester phosphodiesterase (Glycerophosphoglycerol), EC 3.1.4.46
   Glycerophosphoglycerol + Water → Glycerol 3-phosphate + Glycerol + proton  (cytoplasm)
   Genes: Haemophilus_influenzae_PittEE__.RAST.CDS.1767 or Haemophilus_influenzae_PittEE__.RAST.CDS.1754

148. Lysophospholipase L1 (2-acylglycerophosphoglycerol, n-C14:0), EC 3.1.1.5
   1-Acyl-sn-glycero-3-phosphoglycerol (n-C14:0) + Water → Glycerophosphoglycerol + proton + tetradecanoate (n-C14:0)  (cytoplasm)
   Genes: Haemophilus_influenzae_PittEE__.RAST.CDS.1811

149. Lysophospholipase L1 (2-acylglycerophosphoglycerol, n-C14:1), EC 3.1.1.5
   1-Acyl-sn-glycero-3-phosphoglycerol (n-C14:1) + Water → Glycerophosphoglycerol + proton + tetradecenoate (n-C14:1)  (cytoplasm)
   Genes: Haemophilus_influenzae_PittEE__.RAST.CDS.1811

150. Lysophospholipase L1 (2-acylglycerophosphoglycerol, n-C16:0), EC 3.1.1.5
   1-Acyl-sn-glycero-3-phosphoglycerol (n-C16:0) + Water → Glycerophosphoglycerol + proton + Hexadecanoate (n-C16:0)  (cytoplasm)
   Genes: Haemophilus_influenzae_PittEE__.RAST.CDS.1811

151. Lysophospholipase L1 (2-acylglycerophosphoglycerol, n-C16:1), EC 3.1.1.5
   1-Acyl-sn-glycero-3-phosphoglycerol (n-C16:1) + Water → Glycerophosphoglycerol + proton + Hexadecenoate (n-C16:1)  (cytoplasm)
   Genes: Haemophilus_influenzae_PittEE__.RAST.CDS.1811

152. Lysophospholipase L1 (2-acylglycerophosphoglycerol, n-C18:0), EC 3.1.1.5
   1-Acyl-sn-glycero-3-phosphoglycerol (n-C18:0) + Water → Glycerophosphoglycerol + proton + octadecanoate (n-C18:0)  (cytoplasm)
   Genes: Haemophilus_influenzae_PittEE__.RAST.CDS.1811

153. Lysophospholipase L1 (2-acylglycerophosphoglycerol, n-C18:1), EC 3.1.1.5
   1-Acyl-sn-glycero-3-phosphoglycerol (n-C18:1) + Water → Glycerophosphoglycerol + proton + octadecenoate (n-C18:1)  (cytoplasm)
   Genes: Haemophilus_influenzae_PittEE__.RAST.CDS.1811

154. Lysophospholipase L2 (2-acylglycerophosphotidate, n-C12:0), EC 3.1.1.5
   2-dodecanoyl-sn-glycerol 3-phosphate + Water → laurate + Glycerol 3-phosphate + 2 proton  (cytoplasm)
   Genes: Haemophilus_influenzae_PittEE__.RAST.CDS.1811

155. Lysophospholipase L2 (2-acylglycerophosphotidate, n-C14:0), EC 3.1.1.5
   2-tetradecanoyl-sn-glycerol 3-phosphate + Water → Glycerol 3-phosphate + 2 proton + tetradecanoate (n-C14:0)  (cytoplasm)
   Genes: Haemophilus_influenzae_PittEE__.RAST.CDS.1811

156. Lysophospholipase L2 (2-acylglycerophosphotidate, n-C14:1), EC 3.1.1.5
   2-tetradec-7-enoyl-sn-glycerol 3-phosphate + Water → Glycerol 3-phosphate + 2 proton + tetradecenoate (n-C14:1)  (cytoplasm)
   Genes: Haemophilus_influenzae_PittEE__.RAST.CDS.1811

157. Lysophospholipase L2 (2-acylglycerophosphotidate, n-C16:0), EC 3.1.1.5
   2-hexadecanoyl-sn-glycerol 3-phosphate + Water → Glycerol 3-phosphate + 2 proton + Hexadecanoate (n-C16:0)  (cytoplasm)
   Genes: Haemophilus_influenzae_PittEE__.RAST.CDS.1811

158. Lysophospholipase L2 (2-acylglycerophosphotidate, n-C16:1), EC 3.1.1.5
   2-hexadec-9-enoyl-sn-glycerol 3-phosphate + Water → Glycerol 3-phosphate + 2 proton + Hexadecenoate (n-C16:1)  (cytoplasm)
   Genes: Haemophilus_influenzae_PittEE__.RAST.CDS.1811

159. Lysophospholipase L2 (2-acylglycerophosphotidate, n-C18:0), EC 3.1.1.5
   2-octadecanoyl-sn-glycerol 3-phosphate + Water → Glycerol 3-phosphate + 2 proton + octadecanoate (n-C18:0)  (cytoplasm)
   Genes: Haemophilus_influenzae_PittEE__.RAST.CDS.1811

160. Lysophospholipase L2 (2-acylglycerophosphotidate, n-C18:1), EC 3.1.1.5
   2-octadec-11-enoyl-sn-glycerol 3-phosphate + Water → Glycerol 3-phosphate + 2 proton + octadecenoate (n-C18:1)  (cytoplasm)
   Genes: Haemophilus_influenzae_PittEE__.RAST.CDS.1811

161. Lysophospholipase L2 (2-acylglycerophosphoethanolamine, n-C12:0), EC 3.1.1.5
   2-Acyl-sn-glycero-3-phosphoethanolamine (n-C12:0) + Water → laurate + sn-Glycero-3-phosphoethanolamine + proton  (cytoplasm)
   Genes: Haemophilus_influenzae_PittEE__.RAST.CDS.1811

162. Lysophospholipase L2 (2-acylglycerophosphoethanolamine, n-C14:0), EC 3.1.1.5
   2-Acyl-sn-glycero-3-phosphoethanolamine (n-C14:0) + Water → sn-Glycero-3-phosphoethanolamine + proton + tetradecanoate (n-C14:0)  (cytoplasm)
   Genes: Haemophilus_influenzae_PittEE__.RAST.CDS.1811

163. Lysophospholipase L2 (2-acylglycerophosphoethanolamine, n-C14:1), EC 3.1.1.5
   2-Acyl-sn-glycero-3-phosphoethanolamine (n-C14:1) + Water → sn-Glycero-3-phosphoethanolamine + proton + tetradecenoate (n-C14:1)  (cytoplasm)
   Genes: Haemophilus_influenzae_PittEE__.RAST.CDS.1811

164. Lysophospholipase L2 (2-acylglycerophosphoethanolamine, n-C16:0), EC 3.1.1.5
   2-Acyl-sn-glycero-3-phosphoethanolamine (n-C16:0) + Water → sn-Glycero-3-phosphoethanolamine + proton + Hexadecanoate (n-C16:0)  (cytoplasm)
   Genes: Haemophilus_influenzae_PittEE__.RAST.CDS.1811

165. Lysophospholipase L2 (2-acylglycerophosphoethanolamine, n-C16:1), EC 3.1.1.5
   2-Acyl-sn-glycero-3-phosphoethanolamine (n-C16:1) + Water → sn-Glycero-3-phosphoethanolamine + proton + Hexadecenoate (n-C16:1)  (cytoplasm)
   Genes: Haemophilus_influenzae_PittEE__.RAST.CDS.1811

166. Lysophospholipase L2 (2-acylglycerophosphoethanolamine, n-C18:0), EC 3.1.1.5
   2-Acyl-sn-glycero-3-phosphoethanolamine (n-C18:0) + Water → sn-Glycero-3-phosphoethanolamine + proton + octadecanoate (n-C18:0)  (cytoplasm)
   Genes: Haemophilus_influenzae_PittEE__.RAST.CDS.1811

167. Lysophospholipase L2 (2-acylglycerophosphoethanolamine, n-C18:1), EC 3.1.1.5
   2-Acyl-sn-glycero-3-phosphoethanolamine (n-C18:1) + Water → sn-Glycero-3-phosphoethanolamine + proton + octadecenoate (n-C18:1)  (cytoplasm)
   Genes: Haemophilus_influenzae_PittEE__.RAST.CDS.1811

168. Lysophospholipase L2 (2-acylglycerophosphoglycerol, n-C12:0), EC 3.1.1.5
   2-Acyl-sn-glycero-3-phosphoglycerol (n-C12:0) + Water → laurate + Glycerophosphoglycerol + proton  (cytoplasm)
   Genes: Haemophilus_influenzae_PittEE__.RAST.CDS.1811

169. Lysophospholipase L2 (2-acylglycerophosphoglycerol, n-C14:0), EC 3.1.1.5
   2-Acyl-sn-glycero-3-phosphoglycerol (n-C14:0) + Water → Glycerophosphoglycerol + proton + tetradecanoate (n-C14:0)  (cytoplasm)
   Genes: Haemophilus_influenzae_PittEE__.RAST.CDS.1811

170. Lysophospholipase L2 (2-acylglycerophosphoglycerol, n-C14:1), EC 3.1.1.5
   2-Acyl-sn-glycero-3-phosphoglycerol (n-C14:1) + Water → Glycerophosphoglycerol + proton + tetradecenoate (n-C14:1)  (cytoplasm)
   Genes: Haemophilus_influenzae_PittEE__.RAST.CDS.1811

171. Lysophospholipase L2 (2-acylglycerophosphoglycerol, n-C16:0), EC 3.1.1.5
   2-Acyl-sn-glycero-3-phosphoglycerol (n-C16:0) + Water → Glycerophosphoglycerol + proton + Hexadecanoate (n-C16:0)  (cytoplasm)
   Genes: Haemophilus_influenzae_PittEE__.RAST.CDS.1811

172. Lysophospholipase L2 (2-acylglycerophosphoglycerol, n-C16:1), EC 3.1.1.5
   2-Acyl-sn-glycero-3-phosphoglycerol (n-C16:1) + Water → Glycerophosphoglycerol + proton + Hexadecenoate (n-C16:1)  (cytoplasm)
   Genes: Haemophilus_influenzae_PittEE__.RAST.CDS.1811

173. Lysophospholipase L2 (2-acylglycerophosphoglycerol, n-C18:0), EC 3.1.1.5
   2-Acyl-sn-glycero-3-phosphoglycerol (n-C18:0) + Water → Glycerophosphoglycerol + proton + octadecanoate (n-C18:0)  (cytoplasm)
   Genes: Haemophilus_influenzae_PittEE__.RAST.CDS.1811

174. Lysophospholipase L2 (2-acylglycerophosphoglycerol, n-C18:1), EC 3.1.1.5
   2-Acyl-sn-glycero-3-phosphoglycerol (n-C18:1) + Water → Glycerophosphoglycerol + proton + octadecenoate (n-C18:1)  (cytoplasm)
   Genes: Haemophilus_influenzae_PittEE__.RAST.CDS.1811